Valine, leucine and isoleucine degradation in Listeria monocytogenes EGD
Subsystem of Listeria monocytogenes EGD-e (ModelSEED/ProjectNotebooks), a genome-scale metabolic model of Listeria monocytogenes EGD. It holds 13 reactions and 5 genes.
The model file names no subsystems; reactions are grouped by the subsystem or pathway that their identifiers have in BiGG, VMH, KEGG or MetaCyc, so a group may be only a fragment of its pathway.

1. L-Valine:2-oxoglutarate aminotransferase (rxn00903), EC 2.6.1.42, 2.6.1.6
   2-Oxoglutarate + L-Valine <=> 3-Methyl-2-oxobutanoate + L-Glutamate  (cytosol)
   Genes: peg_970

2. L-Leucine:2-oxoglutarate aminotransferase (rxn00806), EC 2.6.1.42, 2.6.1.6, 2.6.1.67
   2-Oxoglutarate + L-Leucine <=> 4MOP + L-Glutamate  (cytosol)
   Genes: peg_970

3. L-Isoleucine:2-oxoglutarate aminotransferase (rxn01575), EC 2.6.1.42
   2-Oxoglutarate + L-Isoleucine <=> L-Glutamate + 3MOP  (cytosol)
   Genes: peg_970

4. rxn07434, EC 1.2.4.4
   TPP + H+ + 3MOP => CO2 + 2-Methyl-1-hydroxybutyl-TPP  (cytosol)
   Genes: peg_1365 and peg_1364

5. rxn07435, EC 1.2.4.4
   2-Methyl-1-hydroxybutyl-TPP + Lipoamide <=> TPP + S-(2-Methylbutanoyl)-dihydrolipoamide-E  (cytosol)
   Genes: peg_1365 and peg_1364

6. rxn07433, EC 1.2.4.4
   3-Methyl-1-hydroxybutyl-TPP + Lipoamide <=> TPP + S-(3-Methylbutanoyl)-dihydrolipoamide-E  (cytosol)
   Genes: peg_1365 and peg_1364

7. rxn07432, EC 1.2.4.4
   TPP + H+ + 4MOP => 3-Methyl-1-hydroxybutyl-TPP + CO2  (cytosol)
   Genes: peg_1365 and peg_1364

8. rxn07431, EC 1.2.4.4
   Lipoamide + 2-Methyl-1-hydroxypropyl-TPP <=> S-(2-Methylpropionyl)-dihydrolipoamide + TPP  (cytosol)
   Genes: peg_1365 and peg_1364

9. rxn07430, EC 1.2.4.4
   TPP + 3-Methyl-2-oxobutanoate + H+ => CO2 + 2-Methyl-1-hydroxypropyl-TPP  (cytosol)
   Genes: peg_1365 and peg_1364

10. 2-methylpropanoyl-CoA:enzyme N6-(dihydrolipoyl)lysine (rxn01925), EC 2.3.1.168
   Dihydrolipoamide + Isobutyryl-CoA <=> S-(2-Methylpropionyl)-dihydrolipoamide + CoA  (cytosol)
   Genes: peg_1366

11. 3-methylbutanoyl-CoA:enzyme N6-(dihydrolipoyl)lysine (rxn06586), EC 2.3.1.168
   Isovaleryl-CoA + Dihydrolipoamide <=> CoA + S-(3-Methylbutanoyl)-dihydrolipoamide-E  (cytosol)
   Genes: peg_1366

12. (S)-2-methylbutanoyl-CoA:enzyme N6-(dihydrolipoyl)lysine (rxn06335), EC 2.3.1.168
   2-Methylbutyryl-CoA + Dihydrolipoamide <=> CoA + S-(2-Methylbutanoyl)-dihydrolipoamide-E  (cytosol)
   Genes: peg_1366

13. Propanoyl-CoA:acetyl-CoA C-acyltransferase (rxn00676), EC 2.3.1.16, 2.3.1.9
   Acetyl-CoA + Propionyl-CoA <=> 2-Methylacetoacetyl-CoA + CoA  (cytosol)
   Genes: peg_1406